One subsystem of 449673.7 (emmamglass/ProbioticsAndWomensHealth), a genome-scale metabolic model of Bacteroides stercoris ATCC 43183: 14 reactions and 17 genes.
The model file names no subsystems; reactions are grouped by the subsystem or pathway that their identifiers have in BiGG, VMH, KEGG or MetaCyc, so a group may be only a fragment of its pathway.
Identifiers like bth:BT_4321 are KEGG genes, often of other species, which seem to stand in for this genome's matching genes.

1. 2-Dehydro-3-deoxy-D-octonate-8-phosphate, EC 2.5.1.55, 4.1.2.16
   H2O + Phosphoenolpyruvate + D-Arabinose5-phosphate -> Phosphate + 3-Deoxy-D-manno-octulosonate8-phosphate  (cytosol)
   Genes: bth:BT_4321

2. 3-Deoxy-Manno-Octulosonate-8-Phosphatase, EC 3.1.3.45
   3-Deoxy-D-manno-octulosonate8-phosphate + H2O -> Phosphate + KDO  (cytosol)
   Genes: bis:DXK01_006205 or bhf:C3V43_01605

3. CTP:3-deoxy-D-manno-octulosonate cytidylyltransferase, EC 2.7.7.38
   KDO + CTP -> CMP-KDO + PPi + H+  (cytosol)
   Genes: lyj:FKV23_08795 or bcel:BcellWH2_00052

4. Cmp-3-Deoxy-D-Manno-Oct-2-Ulosonate:(Kdo)-Lipid Iva 3-Deoxy-D-Manno-Oct-2-Ulosonate Transferase, EC 2.4.99.13
   KDO-lipid IV(A) + CMP-KDO <-> kdo2-lipid iva + CMP + H+  (cytosol)
   Genes: bun:Bun01g_11180

5. LAUROYLACYLTRAN-RXN, EC 2.3.1.-, 2.3.1.241
   kdo2-lipid iva + Dodecanoyl-ACP <-> Lauroyl-KDO2-lipid IV(A) + ACP  (cytosol)
   Genes: bun:Bun01g_00080

6. Endotoxin Synthesis (myristoyl transferase), EC 2.3.1.-
   kdo2-lipid a + ACP <-> Lauroyl-KDO2-lipid IV(A) + Myristoyl-ACP  (cytosol)
   Genes: btrh:F543_17070

7. (3R)-3-Hydroxymyristoyl-[Acyl-Carrier Protein]:Udp-3-O-[(3R)-3-Hydroxymyristoyl]-Alpha-D-Glucosamine N-Acetyltransferase, EC 2.3.1.191
   UDP-2,3-bis(3-hydroxytetradecanoyl)glucosamine + ACP <-> UDP-3-O-(beta-hydroxymyristoyl)-D-glucosamine + HMA  (cytosol)
   Genes: bzg:C4H11_05370

8. LpxC deacetylase, EC 3.5.1.108
   H2O + UDP-3-O-(beta-hydroxymyristoyl)-N-acetylglucosamine <-> Acetate + UDP-3-O-(beta-hydroxymyristoyl)-D-glucosamine  (cytosol)
   Genes: bhl:Bache_1385

9. (R)-3-Hydroxytetradecanoly-[Acyl-Carrier-Protein]:Udp-N-Acetyl-Glucosamine 3-O-(3-Hydroxytetradecanoyl)Transferase, EC 2.3.1.129
   UDP-N-acetylglucosamine + H+ + HMA <-> UDP-3-O-(beta-hydroxymyristoyl)-N-acetylglucosamine + ACP  (cytosol)
   Genes: bun:Bun01g_09540 or bhl:Bache_1384

10. Cmp-3-Deoxy-D-Manno-Oct-2-Ulosonate:Lipid Iva 3-Deoxy-D-Manno-Oct-2-Ulosonate Transferase, EC 2.4.99.12
   Lipid IV(A) + CMP-KDO <-> KDO-lipid IV(A) + CMP + H+  (cytosol)
   Genes: bun:Bun01g_11180

11. Atp:(Kdo)-Lipid Iva 3-Deoxy-Alpha-D-Manno-Oct-2-Ulopyranose 4-Phosphotransferase, EC 2.7.1.166
   ATP + KDO-lipid IV(A) <-> 4-O-Phospho-alpha-Kdo-(2->6)-lipid IVA + ADP + H+  (cytosol)
   Genes: pca:Pcar_1269

12. Udp-2,3-Diacylglucosamine Pyrophosphatase, EC 3.6.1.54
   H2O + UDP-2,3-bis(3-hydroxytetradecanoyl)glucosamine -> 2 H+ + UMP + Lipid X  (cytosol)
   Genes: bzg:C4H11_07315

13. Udp-2,3-Bis(3-Hydroxytetradecanoyl)Glucosamine:2,3-Bis-(3-Hydroxytetradecanoyl)-Alpha-D-Glucosaminyl-1-Phosphate 2,3-Bis(3-Hydroxytetradecanoyl)-Glucosaminyltransferase, EC 2.4.1.182
   Lipid X + UDP-2,3-bis(3-hydroxytetradecanoyl)glucosamine <-> Lipid A disaccharide + UDP  (cytosol)
   Genes: bacc:BRDCF_p905 or bun:Bun01g_15390

14. Lipid-A 4'-Kinase, EC 2.7.1.130
   ATP + Lipid A disaccharide <-> ADP + H+ + Lipid IV(A)  (cytosol)
   Genes: bun:Bun01g_17740

Genes: lyj:FKV23_08795, bcel:BcellWH2_00052, bzg:C4H11_05370, bun:Bun01g_09540, bhl:Bache_1384, bis:DXK01_006205, bhf:C3V43_01605, bun:Bun01g_11180, pca:Pcar_1269, bun:Bun01g_00080, bacc:BRDCF_p905, bun:Bun01g_15390, bth:BT_4321, btrh:F543_17070, bzg:C4H11_07315, bhl:Bache_1385, bun:Bun01g_17740

Subsystem: Lipopolysaccharide biosynthesis